Glutathione metabolism in Helicobacter pylori (strain ATCC 700392 / 26695)
Subsystem of Path2Models BMID000000142407, a genome-scale metabolic model of Helicobacter pylori (strain ATCC 700392 / 26695). It holds 10 reactions and 5 genes.
The model assigns no subsystems; reactions are grouped by the KEGG pathway of their KEGG reaction, so a group may be only a fragment of its pathway. Arrows are two-way because the pipeline did not curate directions.

1. D-glucose-6-phosphate:NADP+ 1-oxidoreductase (MNXR2456_i), EC 1.1.1.49
   H(+) + 6-O-phosphono-D-glucono-1,5-lactone + NADPH <=> NADP(+) + beta-D-glucose 6-phosphate(2-)  (intracellular)
   Genes: C694_05680

2. Isocitrate:NADP+ oxidoreductase (decarboxylating) (MNXR31729_i), EC 1.1.1.42
   CO(2) + 2-oxoglutarate + NADPH <=> NADP(+) + isocitrate(3-)  (intracellular)
   Genes: C694_00125

3. S-adenosylmethioninamine:spermidine 3-aminopropyltransferase (MNXR4895_i), EC 2.5.1.16, 2.5.1.22
   H(+) + 5'-S-methyl-5'-thioadenosine + spermine(4+) <=> spermidine(3+) + S-adenosylmethioninaminium  (intracellular)
   Genes: C694_04265

4. S-adenosylmethioninamine:putrescine 3-aminopropyltransferase (MNXR4892_i), EC 2.5.1.16
   H(+) + spermidine(3+) + 5'-S-methyl-5'-thioadenosine <=> putrescine + S-adenosylmethioninaminium  (intracellular)
   Genes: C694_04265

5. S-adenosylmethioninamine:cadaverine 3-aminopropyltransferase (MNXR60752_i), EC 2.5.1.16
   H(+) + 5'-S-methyl-5'-thioadenosine + aminopropylcadaverine <=> S-adenosylmethioninaminium + cadaverine  (intracellular)
   Genes: C694_04265

6. (5-Glutamyl)-peptide:amino-acid 5-glutamyltransferase (MNXR48635_i), EC 2.3.2.2
   H2O + R-S-Glutathione <=> H(+) + R-S-Cysteinylglycine + L-glutamate  (intracellular)
   Genes: C694_05770

7. R04951 (MNXR15854_i), EC 3.4.11.1, 3.4.11.2, 3.4.11.23, 3.4.13.-
   H2O + R-S-Cysteinylglycine <=> S-alkyl-L-cysteine + glycine  (intracellular)
   Genes: C694_02940

8. L-cysteinylglycine dipeptidase (MNXR718_i), EC 3.4.11.1, 3.4.11.2, 3.4.11.23, 3.4.13.-, 3.4.13.18, 3.4.13.3
   H2O + L-cysteinylglycine <=> glycine + L-cysteine zwitterion  (intracellular)
   Genes: C694_02940

9. glutathione gamma-glutamylaminopeptidase (MNXR31648_i), EC 2.3.2.2, 3.4.11.4, 3.4.19.13
   H2O + glutathione <=> L-cysteinylglycine + L-glutamate  (intracellular)
   Genes: C694_05770

10. glutathione:L-amino-acid 5-glutamyltransferase (MNXR54737_i), EC 2.3.2.2
   H(+) + an L-amino acid + glutathione <=> 5-L-glutamyl amino acid + L-cysteinylglycine  (intracellular)
   Genes: C694_05770